One subsystem of Path2Models BMID000000140421, a genome-scale metabolic model of Acidithiobacillus ferrooxidans (strain ATCC 53993): 1 reaction and 1 gene.
The model assigns no subsystems; reactions are grouped by the KEGG pathway of their KEGG reaction, so a group may be only a fragment of its pathway. Arrows are two-way because the pipeline did not curate directions.

reaction | equation | compartment | EC | gene rule | PMID
Linoleoyl-CoA,hydrogen-donor:oxygen oxidoreductase | 2 H2O + gamma-linolenate + an oxidized electron acceptor ⇌ AH2 + linoleate + dioxygen | intracellular | 1.14.19.-, 1.14.19.3 | MetaCyc_GHE0_1663_MONOMER | -

Subsystem: Linoleic acid metabolism